Organism: Escherichia coli (strain SMS-3-5 / SECEC)
Category: Metabolite Pathway / Metabolic
Propagated by homology from SMP0001767

Description
Phospholipids are membrane components in E. coli. The major phospholipids of E. coli are phosphatidylethanolamine, phosphatidylglycerol, and cardiolipin. All phospholipids contain sn-glycerol-3-phosphate esterified with fatty acids at the sn-1 and sn-2 positions. The reaction starts from a glycerone phosphate (dihydroxyacetone phosphate) produced in glycolysis. The glycerone phosphate is transformed into an sn-glycerol 3-phosphate (glycerol 3 phosphate) by NADPH-driven glycerol-3-phosphate dehydrogenase. sn-Glycerol 3-phosphate is transformed to a 1-acyl-sn-glycerol 3-phosphate (lysophosphatidic acid). This can be achieved by an sn-glycerol-3-phosphate acyltransferase that interacts either with a long-chain acyl-CoA or with an acyl-[acp]. The 1-acyl-sn-glycerol 3-phosphate is transformed into a 1,2-diacyl-sn-glycerol 3-phosphate (phosphatidic acid) through a 1-acylglycerol-3-phosphate O-acyltransferase. This compound is then converted into a CPD-diacylglycerol through a CTP phosphatidate cytididyltransferase. CPD-diacylglycerol can be transformed either into an L-1-phosphatidylserine or an L-1-phosphatidylglycerol-phosphate through a phosphatidylserine synthase or a phosphatidylglycerophosphate synthase, respectively. The L-1-phosphatidylserine transforms into L-1-phosphatidylethanolamine through a phosphatidylserine decarboxylase. On the other hand, L-1-phosphatidylglycerol-phosphate gets transformed into an L-1-phosphatidyl-glycerol through a phosphatidylglycerophosphatase. These 2 products combine to produce a cardiolipin and an ethanolamine. The L-1 phosphatidyl-glycerol can also interact with cardiolipin synthase resulting in a glycerol and a cardiolipin.

References
PMID 18708504

Pathway: Phospholipid Biosynthesis CL(10:0/16:1(9Z)/10:0/16:1(9Z)) (SMP0557026)